One subsystem of SRR9205807.asm1 (Gibbons-Lab/2021_microbiome_course_data), a genome-scale metabolic model of an organism or community that the file does not name: 4 reactions and 3 genes.
The model file names no subsystems; reactions are grouped by the subsystem or pathway that their identifiers have in BiGG, VMH, KEGG or MetaCyc, so a group may be only a fragment of its pathway.

1. CT6PT
   CTP + D-Tagatose 6-phosphate → CDP + H+ + D-Tagatose 1,6-biphosphate  (cytosol)
   Genes: k141_2_106

2. Aldose 1-epimerase (galactose), EC 5.1.3.3
   Beta D-Galactose → D-Galactose  (cytosol)
   Genes: k141_39_22
   Rhea 28675, 28676; MetaNetX MNXR99987

3. Raffinose galactohydrolase, EC 3.2.1.22
   H2O + Raffinose → D-Galactose + Sucrose  (cytosol)
   Genes: k141_33_53
   KEGG R01103, R06070; MetaNetX MNXR103419

4. UT6PT
   D-Tagatose 6-phosphate + UTP → H+ + D-Tagatose 1,6-biphosphate + UDP  (cytosol)
   Genes: k141_2_106

Genes: k141_2_106, k141_39_22, k141_33_53

Subsystem: Galactose metabolism